# Biosynthesis of secondary metabolites - Methanobrevibacter sp. AbM4 (part 1 of 2)
KEGG pathway meb01110
Organism: Methanobrevibacter sp. AbM4 (Prokaryotes > Archaea > Methanobacteriota > Methanobrevibacter)
Derived from the reference map by orthology, which does not show that the pathway is active here.
Class: Pathway map

[Valine/isoleucine biosynthesis, pyruvate => valine / 2-oxobutanoate => isoleucine (module M00019, complete in this genome)]
Step 1: Pyruvate <=> (S)-2-Acetolactate. (S)-2-Acetolactate + CO2 <=> 2 Pyruvate (R00226, EC 2.2.1.6). Catalysed by acetolactate synthase I/II/III large subunit: ilvB1 (Abm4_0059), ilvB2 (Abm4_0207); acetolactate synthase I/III small subunit: ilvN (Abm4_0060).
Step 2: (S)-2-Acetolactate <=> 3-Hydroxy-3-methyl-2-oxobutanoic acid (R05071, EC 1.1.1.86). Catalysed by ketol-acid reductoisomerase: ilvC (Abm4_0062).
Step 3: 3-Hydroxy-3-methyl-2-oxobutanoic acid <=> (R)-2,3-Dihydroxy-3-methylbutanoate. (R)-2,3-Dihydroxy-3-methylbutanoate + NADP+ <=> 3-Hydroxy-3-methyl-2-oxobutanoic acid + NADPH + H+ (R04440, EC 1.1.1.86). Catalysed by ketol-acid reductoisomerase: ilvC.
Alternative to steps 2-3: (S)-2-Acetolactate => (R)-2,3-Dihydroxy-3-methylbutanoate. (R)-2,3-Dihydroxy-3-methylbutanoate + NADP+ <=> (S)-2-Acetolactate + NADPH + H+ (R04439, EC 1.1.1.86). Catalysed by ketol-acid reductoisomerase: ilvC.
Step 4: (R)-2,3-Dihydroxy-3-methylbutanoate <=> 3-Methyl-2-oxobutanoic acid. (R)-2,3-Dihydroxy-3-methylbutanoate <=> 3-Methyl-2-oxobutanoic acid + H2O (R04441, EC 4.2.1.9). Catalysed by dihydroxy-acid dehydratase: ilvD (Abm4_0050).
Step 5: 3-Methyl-2-oxobutanoic acid <=> L-Valine. L-Valine + 2-Oxoglutarate <=> 3-Methyl-2-oxobutanoic acid + L-Glutamate (R01214, EC 2.6.1.42). Catalysed by branched-chain amino acid aminotransferase: ilvE (Abm4_0070).
Step 6: New starting compound: 2-Oxobutanoate <=> (S)-2-Aceto-2-hydroxybutanoate. Pyruvate + 2-Oxobutanoate <=> (S)-2-Aceto-2-hydroxybutanoate + CO2 (R08648, EC 2.2.1.6). Catalysed by acetolactate synthase I/II/III large subunit: ilvB1, ilvB2; acetolactate synthase I/III small subunit: ilvN.
Step 7: (S)-2-Aceto-2-hydroxybutanoate <=> (R)-3-Hydroxy-3-methyl-2-oxopentanoate (R05069, EC 1.1.1.86). Catalysed by ketol-acid reductoisomerase: ilvC.
Step 8: (R)-3-Hydroxy-3-methyl-2-oxopentanoate <=> (R)-2,3-Dihydroxy-3-methylpentanoate. (R)-2,3-Dihydroxy-3-methylpentanoate + NADP+ <=> (R)-3-Hydroxy-3-methyl-2-oxopentanoate + NADPH + H+ (R05068, EC 1.1.1.86). Catalysed by ketol-acid reductoisomerase: ilvC.
Step 9: (R)-2,3-Dihydroxy-3-methylpentanoate <=> (S)-3-Methyl-2-oxopentanoic acid. (R)-2,3-Dihydroxy-3-methylpentanoate <=> (S)-3-Methyl-2-oxopentanoic acid + H2O (R05070, EC 4.2.1.9). Catalysed by dihydroxy-acid dehydratase: ilvD.
Step 10: (S)-3-Methyl-2-oxopentanoic acid <=> L-Isoleucine. L-Isoleucine + 2-Oxoglutarate <=> (S)-3-Methyl-2-oxopentanoic acid + L-Glutamate (R02199, EC 2.6.1.42). Catalysed by branched-chain amino acid aminotransferase: ilvE.

[Lysine biosynthesis, DAP aminotransferase pathway, aspartate => lysine (module M00527, complete in this genome)]
Step 1: L-Aspartate <=> 4-Phospho-L-aspartate. ATP + L-Aspartate <=> ADP + 4-Phospho-L-aspartate (R00480, EC 2.7.2.4). Catalysed by aspartate kinase: ask (Abm4_0547).
Step 2: 4-Phospho-L-aspartate <=> L-Aspartate 4-semialdehyde. L-Aspartate 4-semialdehyde + Orthophosphate + NADP+ <=> 4-Phospho-L-aspartate + NADPH + H+ (R02291, EC 1.2.1.11). Catalysed by aspartate-semialdehyde dehydrogenase: asd (Abm4_0550).
Step 3: L-Aspartate 4-semialdehyde <=> (2S,4S)-4-Hydroxy-2,3,4,5-tetrahydrodipicolinate. L-Aspartate 4-semialdehyde + Pyruvate <=> (2S,4S)-4-Hydroxy-2,3,4,5-tetrahydrodipicolinate + H2O (R10147, EC 4.3.3.7). Catalysed by 4-hydroxy-tetrahydrodipicolinate synthase: dapA (Abm4_0548).
Step 4: (2S,4S)-4-Hydroxy-2,3,4,5-tetrahydrodipicolinate <=> 2,3,4,5-Tetrahydrodipicolinate. 2,3,4,5-Tetrahydrodipicolinate + NAD+ + H2O <=> (2S,4S)-4-Hydroxy-2,3,4,5-tetrahydrodipicolinate + NADH + H+ (R04198, EC 1.17.1.8). Catalysed by 4-hydroxy-tetrahydrodipicolinate reductase: dapB (Abm4_0549). Alternatively: 2,3,4,5-Tetrahydrodipicolinate + NADP+ + H2O <=> (2S,4S)-4-Hydroxy-2,3,4,5-tetrahydrodipicolinate + NADPH + H+ (R04199, EC 1.17.1.8). Catalysed by 4-hydroxy-tetrahydrodipicolinate reductase: dapB.
Step 5: 2,3,4,5-Tetrahydrodipicolinate <=> LL-2,6-Diaminoheptanedioate. LL-2,6-Diaminoheptanedioate + 2-Oxoglutarate <=> 2,3,4,5-Tetrahydrodipicolinate + L-Glutamate + H2O (R07613, EC 2.6.1.83). Catalysed by LL-diaminopimelate aminotransferase: dapL (Abm4_1220).
Step 6: LL-2,6-Diaminoheptanedioate <=> meso-2,6-Diaminoheptanedioate (R02735, EC 5.1.1.7). Catalysed by diaminopimelate epimerase: dapF (Abm4_1666).
Step 7: meso-2,6-Diaminoheptanedioate <=> L-Lysine. meso-2,6-Diaminoheptanedioate <=> L-Lysine + CO2 (R00451, EC 4.1.1.20). Catalysed by diaminopimelate decarboxylase: lysA (Abm4_1667).

[C5 isoprenoid biosynthesis, mevalonate pathway, archaea (module M00849, complete in this genome)]
Step 1: Acetyl-CoA <=> Acetoacetyl-CoA. 2 Acetyl-CoA <=> CoA + Acetoacetyl-CoA (R00238, EC 2.3.1.9). Catalysed by acetyl-CoA C-acetyltransferase: Abm4_0564.
Step 2: Acetoacetyl-CoA + Acetyl-CoA <=> (S)-3-Hydroxy-3-methylglutaryl-CoA. (S)-3-Hydroxy-3-methylglutaryl-CoA + CoA <=> Acetyl-CoA + H2O + Acetoacetyl-CoA (R01978, EC 2.3.3.10). Catalysed by hydroxymethylglutaryl-CoA synthase: Abm4_0563.
Step 3: (S)-3-Hydroxy-3-methylglutaryl-CoA <=> (R)-Mevalonate. (R)-Mevalonate + CoA + 2 NADP+ <=> (S)-3-Hydroxy-3-methylglutaryl-CoA + 2 NADPH + 2 H+ (R02082, EC 1.1.1.34). Catalysed by hydroxymethylglutaryl-CoA reductase (NADPH): hmgA (Abm4_0894).
Step 4: (R)-Mevalonate <=> (R)-5-Phosphomevalonate. ATP + (R)-Mevalonate <=> ADP + (R)-5-Phosphomevalonate (R02245, EC 2.7.1.36). Catalysed by mevalonate kinase: mvk (Abm4_1230).
Step 5: (R)-5-Phosphomevalonate <=> trans-Anhydromevalonate 5-phosphate. (R)-5-Phosphomevalonate <=> trans-Anhydromevalonate 5-phosphate + H2O (R12894, EC 4.2.1.182). Catalysed by phosphomecalonate degydratase small subunit: Abm4_0127; phosphomecalonate degydratase large subunit: Abm4_0086.
Step 6: trans-Anhydromevalonate 5-phosphate <=> Isopentenyl phosphate. trans-Anhydromevalonate 5-phosphate <=> Isopentenyl phosphate + CO2 (R12895, EC 4.1.1.126). Catalysed by flavin prenyltransferase: ubiX (Abm4_0766); anhydromevalonate phosphate decarboxylase: Abm4_1723.
Step 7: From the product of step 3: (R)-Mevalonate <=> (R)-Mevalonate 3-phosphate. Reaction R10779. No gene is listed for this step.
Step 8: (R)-Mevalonate 3-phosphate <=> (R)-Mevalonate 3,5-bisphosphate. Reaction R10780. No gene is listed for this step.
Step 9: (R)-Mevalonate 3,5-bisphosphate <=> Isopentenyl phosphate. Reaction R10781. No gene is listed for this step.
Step 10: Isopentenyl phosphate <=> Isopentenyl diphosphate. ATP + Isopentenyl phosphate <=> ADP + Isopentenyl diphosphate (R10093, EC 2.7.4.26). Catalysed by isopentenyl phosphate kinase: Abm4_1229.
Step 11: Isopentenyl diphosphate <=> Dimethylallyl diphosphate (R01123, EC 5.3.3.2). Catalysed by isopentenyl-diphosphate Delta-isomerase: fni (Abm4_1228).

[Tryptophan biosynthesis, chorismate => tryptophan (module M00023, complete in this genome)]
Step 1: Chorismate <=> Anthranilate. Chorismate + Ammonia <=> Anthranilate + Pyruvate + H2O (R00985, EC 4.1.3.27). Catalysed by anthranilate synthase component I: trpE (Abm4_1411); anthranilate synthase component II: trpG (Abm4_1410). Alternatively: Chorismate + L-Glutamine <=> Anthranilate + Pyruvate + L-Glutamate (R00986, EC 4.1.3.27). Catalysed by anthranilate synthase component I: trpE; anthranilate synthase component II: trpG.
Step 2: Anthranilate <=> N-(5-Phospho-D-ribosyl)anthranilate. N-(5-Phospho-D-ribosyl)anthranilate + Diphosphate <=> Anthranilate + 5-Phospho-alpha-D-ribose 1-diphosphate (R01073, EC 2.4.2.18). Catalysed by anthranilate phosphoribosyltransferase: trpD (Abm4_1405).
Step 3: N-(5-Phospho-D-ribosyl)anthranilate <=> 1-(2-Carboxyphenylamino)-1-deoxy-D-ribulose 5-phosphate (R03509, EC 5.3.1.24). Catalysed by phosphoribosylanthranilate isomerase: trpF (Abm4_1408).
Step 4: 1-(2-Carboxyphenylamino)-1-deoxy-D-ribulose 5-phosphate <=> Indoleglycerol phosphate. 1-(2-Carboxyphenylamino)-1-deoxy-D-ribulose 5-phosphate <=> Indoleglycerol phosphate + CO2 + H2O (R03508, EC 4.1.1.48). Catalysed by indole-3-glycerol phosphate synthase: trpC (Abm4_1409).
Step 5: Indoleglycerol phosphate <=> L-Tryptophan. L-Serine + Indoleglycerol phosphate <=> L-Tryptophan + D-Glyceraldehyde 3-phosphate + H2O (R02722, EC 4.2.1.20). Catalysed by tryptophan synthase alpha chain: trpA (Abm4_1406); tryptophan synthase beta chain: trpB (Abm4_1407).

[Leucine biosynthesis, 2-oxoisovalerate => 2-oxoisocaproate (module M00432, complete in this genome)]
Step 1: 3-Methyl-2-oxobutanoic acid + Acetyl-CoA <=> alpha-Isopropylmalate. alpha-Isopropylmalate + CoA <=> Acetyl-CoA + 3-Methyl-2-oxobutanoic acid + H2O (R01213, EC 2.3.3.13). Catalysed by 2-isopropylmalate synthase: leuA (Abm4_0030).
Step 2: alpha-Isopropylmalate <=> (2R,3S)-3-Isopropylmalate. alpha-Isopropylmalate <=> 2-Isopropylmaleate + H2O (R03968, EC 4.2.1.33). Catalysed by 3-isopropylmalate/(R)-2-methylmalate dehydratase large subunit: leuC (Abm4_1710); 3-isopropylmalate/(R)-2-methylmalate dehydratase small subunit: leuD (Abm4_1709). Then: (2R,3S)-3-Isopropylmalate <=> 2-Isopropylmaleate + H2O (R04001, EC 4.2.1.33). Catalysed by 3-isopropylmalate/(R)-2-methylmalate dehydratase large subunit: leuC; 3-isopropylmalate/(R)-2-methylmalate dehydratase small subunit: leuD.
Step 3: (2R,3S)-3-Isopropylmalate => 4-Methyl-2-oxopentanoate. (2R,3S)-3-Isopropylmalate + NAD+ <=> (2S)-2-Isopropyl-3-oxosuccinate + NADH + H+ (R04426, EC 1.1.1.85). Catalysed by 3-isopropylmalate dehydrogenase: leuB (Abm4_1705). Then: 4-Methyl-2-oxopentanoate + CO2 <=> (2S)-2-Isopropyl-3-oxosuccinate (R01652). Non-enzymatic.

[dTDP-L-Rha biosynthesis, Glc-1P => dTDP-L-Rha (module M00793, complete in this genome)]
Step 1: D-Glucose 1-phosphate <=> dTDP-glucose. dTTP + D-Glucose 1-phosphate <=> Diphosphate + dTDP-glucose (R02328, EC 2.7.7.24). Catalysed by glucose-1-phosphate thymidylyltransferase: rfbA (Abm4_1704); UDP-N-acetylglucosamine diphosphorylase / glucose-1-phosphate thymidylyltransferase / UDP-N-acetylgalactosamine diphosphorylase / glucosamine-1-phosphate N-acetyltransferase / galactosamine-1-phosphate N-acetyltransferase: glmU (Abm4_0226).
Step 2: dTDP-glucose <=> dTDP-4-oxo-6-deoxy-D-glucose. dTDP-glucose <=> dTDP-4-oxo-6-deoxy-D-glucose + H2O (R06513, EC 4.2.1.46). Catalysed by dTDP-glucose 4,6-dehydratase: Abm4_0738, rfbB (Abm4_1702).
Step 3: dTDP-4-oxo-6-deoxy-D-glucose <=> dTDP-4-dehydro-beta-L-rhamnose (R06514, EC 5.1.3.13). Catalysed by dTDP-4-dehydrorhamnose 3,5-epimerase: rfbC (Abm4_1703).
Step 4: dTDP-4-dehydro-beta-L-rhamnose <=> dTDP-L-rhamnose. dTDP-L-rhamnose + NADP+ <=> dTDP-4-dehydro-beta-L-rhamnose + NADPH + H+ (R02777, EC 1.1.1.133). Catalysed by dTDP-4-dehydrorhamnose reductase: rfbD (Abm4_1712).

[C10-C20 isoprenoid biosynthesis, bacteria (module M00364, complete in this genome)]
Step 1: Dimethylallyl diphosphate + Isopentenyl diphosphate <=> Geranyl diphosphate. Dimethylallyl diphosphate + Isopentenyl diphosphate <=> Diphosphate + Geranyl diphosphate (R01658, EC 2.5.1.1). Catalysed by geranylgeranyl diphosphate synthase, type I: idsA (Abm4_1226).
Step 2: Geranyl diphosphate + Isopentenyl diphosphate <=> trans,trans-Farnesyl diphosphate. Geranyl diphosphate + Isopentenyl diphosphate <=> Diphosphate + trans,trans-Farnesyl diphosphate (R02003, EC 2.5.1.10). Catalysed by geranylgeranyl diphosphate synthase, type I: idsA.
Step 3: trans,trans-Farnesyl diphosphate + Isopentenyl diphosphate <=> Geranylgeranyl diphosphate. trans,trans-Farnesyl diphosphate + Isopentenyl diphosphate <=> Diphosphate + Geranylgeranyl diphosphate (R02061, EC 2.5.1.29). Catalysed by geranylgeranyl diphosphate synthase, type I: idsA.

[Cysteine biosynthesis, serine => cysteine (module M00021, complete in this genome)]
Step 1: L-Serine <=> O-Acetyl-L-serine. L-Serine + Acetyl-CoA <=> O-Acetyl-L-serine + CoA (R00586, EC 2.3.1.30). Catalysed by serine O-acetyltransferase: cysE (Abm4_1192).
Step 2: O-Acetyl-L-serine + Hydrogen sulfide <=> L-Cysteine. O-Acetyl-L-serine + Hydrogen sulfide <=> L-Cysteine + Acetate (R00897, EC 2.5.1.47). Catalysed by cysteine synthase: cysKM (Abm4_1193).

[Histidine biosynthesis, PRPP => histidine (module M00026, partly present)]
Step 1: 5-Phospho-alpha-D-ribose 1-diphosphate <=> 1-(5-Phospho-D-ribosyl)-ATP. 1-(5-Phospho-D-ribosyl)-ATP + Diphosphate <=> ATP + 5-Phospho-alpha-D-ribose 1-diphosphate (R01071, EC 2.4.2.17). Catalysed by ATP phosphoribosyltransferase: hisG (Abm4_0005).
Step 2: 1-(5-Phospho-D-ribosyl)-ATP <=> Phosphoribosyl-AMP. 1-(5-Phospho-D-ribosyl)-ATP + H2O <=> Phosphoribosyl-AMP + Diphosphate (R04035, EC 3.6.1.31). Catalysed by phosphoribosyl-ATP pyrophosphohydrolase: hisE (Abm4_1611).
Step 3: Phosphoribosyl-AMP <=> 5-(5-Phospho-D-ribosylaminoformimino)-1-(5-phosphoribosyl)-imidazole-4-carboxamide. Phosphoribosyl-AMP + H2O <=> 5-(5-Phospho-D-ribosylaminoformimino)-1-(5-phosphoribosyl)-imidazole-4-carboxamide (R04037, EC 3.5.4.19). Catalysed by phosphoribosyl-AMP cyclohydrolase: hisI (Abm4_0784).
Step 4: 5-(5-Phospho-D-ribosylaminoformimino)-1-(5-phosphoribosyl)-imidazole-4-carboxamide <=> N-(5'-Phospho-D-1'-ribulosylformimino)-5-amino-1-(5''-phospho-D-ribosyl)-4-imidazolecarboxamide (R04640, EC 5.3.1.16). Catalysed by phosphoribosylformimino-5-aminoimidazole carboxamide ribotide isomerase: hisA (Abm4_0500), hisAF (Abm4_0907).
Step 5: N-(5'-Phospho-D-1'-ribulosylformimino)-5-amino-1-(5''-phospho-D-ribosyl)-4-imidazolecarboxamide <=> D-erythro-1-(Imidazol-4-yl)glycerol 3-phosphate. N-(5'-Phospho-D-1'-ribulosylformimino)-5-amino-1-(5''-phospho-D-ribosyl)-4-imidazolecarboxamide + L-Glutamine <=> D-erythro-1-(Imidazol-4-yl)glycerol 3-phosphate + 1-(5'-Phosphoribosyl)-5-amino-4-imidazolecarboxamide + L-Glutamate (R04558, EC 4.3.2.10). Catalysed by imidazole glycerol-phosphate synthase subunit HisF: hisF (Abm4_1674); imidazole glycerol-phosphate synthase subunit HisH: hisH (Abm4_0122).
Step 6: D-erythro-1-(Imidazol-4-yl)glycerol 3-phosphate <=> 3-(Imidazol-4-yl)-2-oxopropyl phosphate. Reaction R03457. No gene is listed for this step.
Step 7: 3-(Imidazol-4-yl)-2-oxopropyl phosphate <=> L-Histidinol phosphate. L-Histidinol phosphate + 2-Oxoglutarate <=> 3-(Imidazol-4-yl)-2-oxopropyl phosphate + L-Glutamate (R03243, EC 2.6.1.9). Catalysed by histidinol-phosphate aminotransferase: hisC (Abm4_0228).
Step 8: L-Histidinol phosphate <=> L-Histidinol. Reaction R03013. No gene is listed for this step.
Step 9: L-Histidinol <=> L-Histidinal. L-Histidinol + NAD+ <=> L-Histidinal + NADH + H+ (R03012, EC 1.1.1.23). Catalysed by histidinol dehydrogenase: hisD (Abm4_0679).
Step 10: L-Histidinal <=> L-Histidine. L-Histidinal + H2O + NAD+ <=> L-Histidine + NADH + H+ (R01163, EC 1.1.1.23). Catalysed by histidinol dehydrogenase: hisD.

[Siroheme biosynthesis, glutamyl-tRNA => siroheme (module M00846, partly present)]
Step 1: L-Glutamyl-tRNA(Glu) <=> (S)-4-Amino-5-oxopentanoate. L-Glutamyl-tRNA(Glu) + NADPH + H+ <=> (S)-4-Amino-5-oxopentanoate + tRNA(Glu) + NADP+ (R04109, EC 1.2.1.70). Catalysed by glutamyl-tRNA reductase: hemA (Abm4_1481).
Step 2: (S)-4-Amino-5-oxopentanoate <=> 5-Aminolevulinate. 5-Aminolevulinate <=> (S)-4-Amino-5-oxopentanoate (R02272, EC 5.4.3.8). Catalysed by glutamate-1-semialdehyde 2,1-aminomutase: hemL (Abm4_0686).
Step 3: 5-Aminolevulinate <=> Porphobilinogen. 2 5-Aminolevulinate <=> Porphobilinogen + 2 H2O (R00036, EC 4.2.1.24). Catalysed by porphobilinogen synthase: hemB (Abm4_1175).
Step 4: Porphobilinogen <=> Hydroxymethylbilane. 4 Porphobilinogen + H2O <=> Hydroxymethylbilane + 4 Ammonia (R00084, EC 2.5.1.61). Catalysed by hydroxymethylbilane synthase: hemC (Abm4_0459).
Step 5: Hydroxymethylbilane <=> Uroporphyrinogen III. Hydroxymethylbilane <=> Uroporphyrinogen III + H2O (R03165, EC 4.2.1.75). Catalysed by uroporphyrinogen-III synthase: hemD (Abm4_1134).
Step 6: Uroporphyrinogen III <=> Precorrin 2. 2 S-Adenosyl-L-methionine + Uroporphyrinogen III <=> 2 S-Adenosyl-L-homocysteine + Precorrin 2 (R03194, EC 2.1.1.107). Catalysed by uroporphyrin-III C-methyltransferase: cobA (Abm4_1127).
Step 7: Precorrin 2 <=> Sirohydrochlorin. Precorrin 2 + NAD+ <=> Sirohydrochlorin + NADH + H+ (R03947, EC 1.3.1.76). Catalysed by precorrin-2 dehydrogenase: cysG (Abm4_1482).
Step 8: Sirohydrochlorin <=> Siroheme. Reaction R02864. No gene is listed for this step.

[Shikimate pathway, phosphoenolpyruvate + erythrose-4P => chorismate (module M00022, partly present)]
Step 1: Phosphoenolpyruvate + D-Erythrose 4-phosphate <=> 2-Dehydro-3-deoxy-D-arabino-heptonate 7-phosphate. Reaction R01826. No gene is listed for this step.
Step 2: 2-Dehydro-3-deoxy-D-arabino-heptonate 7-phosphate <=> 3-Dehydroquinate. Reaction R03083. No gene is listed for this step.
Step 3: 3-Dehydroquinate <=> 3-Dehydroshikimate. 3-Dehydroquinate <=> 3-Dehydroshikimate + H2O (R03084, EC 4.2.1.10). Catalysed by 3-dehydroquinate dehydratase I: aroD (Abm4_0897).
Step 4: 3-Dehydroshikimate <=> Shikimate. Shikimate + NADP+ <=> 3-Dehydroshikimate + NADPH + H+ (R02413, EC 1.1.1.25). Catalysed by shikimate dehydrogenase: aroE (Abm4_0782).
Step 5: Shikimate <=> Shikimate 3-phosphate. ATP + Shikimate <=> ADP + Shikimate 3-phosphate (R02412, EC 2.7.1.71). Catalysed by shikimate kinase: aroK (Abm4_0543).
Step 6: Shikimate 3-phosphate <=> 5-O-(1-Carboxyvinyl)-3-phosphoshikimate. Phosphoenolpyruvate + Shikimate 3-phosphate <=> Orthophosphate + 5-O-(1-Carboxyvinyl)-3-phosphoshikimate (R03460, EC 2.5.1.19). Catalysed by 3-phosphoshikimate 1-carboxyvinyltransferase: aroA (Abm4_1195).
Step 7: 5-O-(1-Carboxyvinyl)-3-phosphoshikimate <=> Chorismate. 5-O-(1-Carboxyvinyl)-3-phosphoshikimate <=> Chorismate + Orthophosphate (R01714, EC 4.2.3.5). Catalysed by chorismate synthase: aroC (Abm4_1177).

[Threonine biosynthesis, aspartate => homoserine => threonine (module M00018, partly present)]
Step 1: L-Aspartate <=> 4-Phospho-L-aspartate. Reaction R00480 (ask), as in step 1 of module M00527.
Step 2: 4-Phospho-L-aspartate <=> L-Aspartate 4-semialdehyde. Reaction R02291 (asd), as in step 2 of module M00527.
Step 3: L-Aspartate 4-semialdehyde <=> L-Homoserine. L-Homoserine + NAD+ <=> L-Aspartate 4-semialdehyde + NADH + H+ (R01773, EC 1.1.1.3). Catalysed by homoserine dehydrogenase: hom (Abm4_0808). Alternatively: L-Homoserine + NADP+ <=> L-Aspartate 4-semialdehyde + NADPH + H+ (R01775, EC 1.1.1.3). Catalysed by homoserine dehydrogenase: hom.
Step 4: L-Homoserine <=> O-Phospho-L-homoserine. Reaction R01771. No gene is listed for this step.
Step 5: O-Phospho-L-homoserine <=> L-Threonine. O-Phospho-L-homoserine + H2O <=> L-Threonine + Orthophosphate (R01466, EC 4.2.3.1). Catalysed by threonine synthase: thrC (Abm4_0707).

[Ornithine-ammonia cycle (module M00978, partly present)]
Step 1: Ammonia <=> L-Glutamine. ATP + L-Glutamate + Ammonia <=> ADP + Orthophosphate + L-Glutamine (R00253, EC 6.3.1.2). Catalysed by glutamine synthetase: glnA (Abm4_0168).
Step 2: L-Glutamine <=> Carbamoyl phosphate. 2 ATP + L-Glutamine + HCO3- + H2O <=> 2 ADP + Orthophosphate + L-Glutamate + Carbamoyl phosphate (R00575, EC 6.3.5.5). Catalysed by carbamoyl-phosphate synthase large subunit: carB (Abm4_0381); carbamoyl-phosphate synthase small subunit: carA (Abm4_0380).
Step 3: Carbamoyl phosphate <=> L-Citrulline. Carbamoyl phosphate + L-Ornithine <=> Orthophosphate + L-Citrulline (R01398, EC 2.1.3.3). Catalysed by ornithine carbamoyltransferase: argF (Abm4_0056).
Step 4: L-Citrulline <=> N-(L-Arginino)succinate. ATP + L-Citrulline + L-Aspartate <=> AMP + Diphosphate + N-(L-Arginino)succinate (R01954, EC 6.3.4.5). Catalysed by argininosuccinate synthase: argG (Abm4_1593).
Step 5: N-(L-Arginino)succinate <=> L-Arginine. N-(L-Arginino)succinate <=> Fumarate + L-Arginine (R01086, EC 4.3.2.1). Catalysed by argininosuccinate lyase: argH (Abm4_0722).
Step 6: L-Arginine <=> CO2 + Ammonia. Reaction R13308. No gene is listed for this step.

[Phenylalanine biosynthesis, chorismate => phenylpyruvate => phenylalanine (module M00024, partly present)]
Step 1: Chorismate <=> Prephenate (R01715, EC 5.4.99.5). Catalysed by chorismate mutase: aroH (Abm4_0544).
Step 2: Prephenate <=> Phenylpyruvate. Prephenate <=> Phenylpyruvate + H2O + CO2 (R01373, EC 4.2.1.51). Catalysed by prephenate dehydratase: pheA (Abm4_1566).
Step 3: Phenylpyruvate <=> L-Phenylalanine. L-Phenylalanine + 2-Oxoglutarate <=> Phenylpyruvate + L-Glutamate (R00694, EC 2.6.1.1, 2.6.1.9). Catalysed by aspartate aminotransferase: Abm4_1295, Abm4_1452; histidinol-phosphate aminotransferase: hisC.

[Further reactions]
L-Glutamate <=> L-Glutamyl-tRNA(Glu). tRNA(Glu) + L-Glutamate + ATP <=> L-Glutamyl-tRNA(Glu) + Diphosphate + AMP (R05578, EC 6.1.1.17). Catalysed by glutamyl-tRNA synthetase: gltX (Abm4_1222).
2-Phosphoglycolate <=> Glycolate. 2-Phosphoglycolate + H2O <=> Glycolate + Orthophosphate (R01334, EC 3.1.3.18). Catalysed by phosphoglycolate phosphatase: Abm4_1030, Abm4_1041, Abm4_1045, Abm4_1046; phosphoglycolate phosphatase: gph (Abm4_0287).
Glycine <=> L-Serine. 5,10-Methylenetetrahydrofolate + Glycine + H2O <=> Tetrahydrofolate + L-Serine (R00945, EC 2.1.2.1). Catalysed by glycine hydroxymethyltransferase: glyA (Abm4_1690).
Glycine <=> Ammonia. Glycine + Tetrahydrofolate + NAD+ <=> 5,10-Methylenetetrahydrofolate + Ammonia + CO2 + NADH + H+ (R01221, EC 1.4.1.27). Catalysed by dihydrolipoyl dehydrogenase: Abm4_0243.
D-Ribulose 5-phosphate <=> L-3,4-Dihydroxybutan-2-one 4-phosphate. D-Ribulose 5-phosphate <=> L-3,4-Dihydroxybutan-2-one 4-phosphate + Formate (R07281, EC 4.1.99.12). Catalysed by 3,4-dihydroxy 2-butanone 4-phosphate synthase: ribB (Abm4_0016).
5-Amino-6-(1-D-ribitylamino)uracil + L-3,4-Dihydroxybutan-2-one 4-phosphate <=> 6,7-Dimethyl-8-(D-ribityl)lumazine. 5-Amino-6-(1-D-ribitylamino)uracil + L-3,4-Dihydroxybutan-2-one 4-phosphate <=> 6,7-Dimethyl-8-(D-ribityl)lumazine + 2 H2O + Orthophosphate (R04457, EC 2.5.1.78). Catalysed by 6,7-dimethyl-8-ribityllumazine synthase: ribH (Abm4_1714).
6,7-Dimethyl-8-(D-ribityl)lumazine <=> Riboflavin. 2 6,7-Dimethyl-8-(D-ribityl)lumazine <=> Riboflavin + 5-Amino-6-(1-D-ribitylamino)uracil (R00066, EC 2.5.1.9). Catalysed by riboflavin synthase: ribC (Abm4_0755).
FMN <=> FAD. ATP + FMN <=> Diphosphate + FAD (R00161, EC 2.7.7.2). Catalysed by FAD synthetase: ribL (Abm4_0499).
4-Hydroxy-3-polyprenylbenzoate <=> 2-Polyprenylphenol. 2-Polyprenylphenol + CO2 <=> 4-Hydroxy-3-polyprenylbenzoate (R04985, EC 4.1.1.98). Catalysed by flavin prenyltransferase: ubiX.
D-Mannose 6-phosphate <=> D-Mannose 1-phosphate (R01818, EC 5.4.2.8). Catalysed by phosphomannomutase / phosphoglucomutase: glmM2 (Abm4_0232).
Indoleglycerol phosphate <=> Indole. Indoleglycerol phosphate <=> Indole + D-Glyceraldehyde 3-phosphate (R02340, EC 4.2.1.20). Catalysed by tryptophan synthase alpha chain: trpA; tryptophan synthase beta chain: trpB.
